Metabolic pathways - Salmonella enterica subsp. enterica serovar Cubana (part 1 of 10)
KEGG pathway seec01100
Organism: Salmonella enterica subsp. enterica serovar Cubana (Prokaryotes > Bacteria > Enterobacteria > Salmonella)
Derived from the reference map by orthology, which does not show that the pathway is active here.
Class: Pathway map

## Fatty acid biosynthesis, elongation (module M00083, complete in this genome)
(1) Acetyl-[acyl-carrier protein] + Malonyl-[acyl-carrier protein] <=> Acetoacetyl-[acp]. Acetyl-[acyl-carrier protein] + Malonyl-[acyl-carrier protein] <=> Acetoacetyl-[acp] + CO2 + Acyl-carrier protein (R04355, EC 2.3.1.179, 2.3.1.41). Catalysed by 3-oxoacyl-[acyl-carrier-protein] synthase I: CFSAN002050_18820; 3-oxoacyl-[acyl-carrier-protein] synthase II: CFSAN002050_12375.
(2) Acetoacetyl-[acp] <=> (3R)-3-Hydroxybutanoyl-[acyl-carrier protein]. (3R)-3-Hydroxybutanoyl-[acyl-carrier protein] + NADP+ <=> Acetoacetyl-[acp] + NADPH + H+ (R04533, EC 1.1.1.100). Catalysed by 3-oxoacyl-[acyl-carrier protein] reductase: fabG (CFSAN002050_12365).
(3) (3R)-3-Hydroxybutanoyl-[acyl-carrier protein] <=> But-2-enoyl-[acyl-carrier protein]. (3R)-3-Hydroxybutanoyl-[acyl-carrier protein] <=> But-2-enoyl-[acyl-carrier protein] + H2O (R04428, EC 4.2.1.59). Catalysed by 3-hydroxyacyl-[acyl-carrier protein] dehydratase / trans-2-decenoyl-[acyl-carrier protein] isomerase: CFSAN002050_11725; 3-hydroxyacyl-[acyl-carrier-protein] dehydratase: CFSAN002050_07675.
(4) But-2-enoyl-[acyl-carrier protein] <=> Butyryl-[acp]. Butyryl-[acp] + NAD+ <=> But-2-enoyl-[acyl-carrier protein] + NADH + H+ (R04429, EC 1.3.1.9). Catalysed by enoyl-[acyl-carrier protein] reductase I: CFSAN002050_14955. Alternatively: Butyryl-[acp] + NADP+ <=> But-2-enoyl-[acyl-carrier protein] + NADPH + H+ (R04430, EC 1.3.1.10). Catalysed by enoyl-[acyl-carrier protein] reductase I: CFSAN002050_14955.
(5) Butyryl-[acp] + Malonyl-[acyl-carrier protein] <=> 3-Oxohexanoyl-[acp]. Butyryl-[acp] + Malonyl-[acyl-carrier protein] <=> 3-Oxohexanoyl-[acp] + CO2 + Acyl-carrier protein (R04952, EC 2.3.1.179, 2.3.1.41). Catalysed by 3-oxoacyl-[acyl-carrier-protein] synthase I: CFSAN002050_18820; 3-oxoacyl-[acyl-carrier-protein] synthase II: CFSAN002050_12375.
(6) 3-Oxohexanoyl-[acp] <=> (3R)-3-Hydroxyhexanoyl-[acyl-carrier protein]. (3R)-3-Hydroxyhexanoyl-[acyl-carrier protein] + NADP+ <=> 3-Oxohexanoyl-[acp] + NADPH + H+ (R04953, EC 1.1.1.100). Catalysed by 3-oxoacyl-[acyl-carrier protein] reductase: fabG.
(7) (3R)-3-Hydroxyhexanoyl-[acyl-carrier protein] <=> trans-Hex-2-enoyl-[acp]. (3R)-3-Hydroxyhexanoyl-[acyl-carrier protein] <=> trans-Hex-2-enoyl-[acp] + H2O (R04954, EC 4.2.1.59). Catalysed by 3-hydroxyacyl-[acyl-carrier protein] dehydratase / trans-2-decenoyl-[acyl-carrier protein] isomerase: CFSAN002050_11725; 3-hydroxyacyl-[acyl-carrier-protein] dehydratase: CFSAN002050_07675.
(8) trans-Hex-2-enoyl-[acp] <=> Hexanoyl-[acp]. Hexanoyl-[acp] + NAD+ <=> trans-Hex-2-enoyl-[acp] + NADH + H+ (R04955, EC 1.3.1.9). Catalysed by enoyl-[acyl-carrier protein] reductase I: CFSAN002050_14955. Alternatively: Hexanoyl-[acp] + NADP+ <=> trans-Hex-2-enoyl-[acp] + NADPH + H+ (R04956, EC 1.3.1.10). Catalysed by enoyl-[acyl-carrier protein] reductase I: CFSAN002050_14955.
(9) Hexanoyl-[acp] + Malonyl-[acyl-carrier protein] <=> 3-Oxooctanoyl-[acp]. Hexanoyl-[acp] + Malonyl-[acyl-carrier protein] <=> 3-Oxooctanoyl-[acp] + CO2 + Acyl-carrier protein (R04957, EC 2.3.1.179, 2.3.1.41). Catalysed by 3-oxoacyl-[acyl-carrier-protein] synthase I: CFSAN002050_18820; 3-oxoacyl-[acyl-carrier-protein] synthase II: CFSAN002050_12375.
(10) 3-Oxooctanoyl-[acp] <=> (3R)-3-Hydroxyoctanoyl-[acyl-carrier protein]. (3R)-3-Hydroxyoctanoyl-[acyl-carrier protein] + NADP+ <=> 3-Oxooctanoyl-[acp] + NADPH + H+ (R04536, EC 1.1.1.100). Catalysed by 3-oxoacyl-[acyl-carrier protein] reductase: fabG.
(11) (3R)-3-Hydroxyoctanoyl-[acyl-carrier protein] <=> trans-Oct-2-enoyl-[acp]. (3R)-3-Hydroxyoctanoyl-[acyl-carrier protein] <=> trans-Oct-2-enoyl-[acp] + H2O (R04537, EC 4.2.1.59). Catalysed by 3-hydroxyacyl-[acyl-carrier protein] dehydratase / trans-2-decenoyl-[acyl-carrier protein] isomerase: CFSAN002050_11725; 3-hydroxyacyl-[acyl-carrier-protein] dehydratase: CFSAN002050_07675.
(12) trans-Oct-2-enoyl-[acp] <=> Octanoyl-[acp]. Octanoyl-[acp] + NAD+ <=> trans-Oct-2-enoyl-[acp] + NADH + H+ (R04958, EC 1.3.1.9). Catalysed by enoyl-[acyl-carrier protein] reductase I: CFSAN002050_14955. Alternatively: Octanoyl-[acp] + NADP+ <=> trans-Oct-2-enoyl-[acp] + NADPH + H+ (R04959, EC 1.3.1.10). Catalysed by enoyl-[acyl-carrier protein] reductase I: CFSAN002050_14955.
(13) Octanoyl-[acp] + Malonyl-[acyl-carrier protein] <=> 3-Oxodecanoyl-[acp]. Octanoyl-[acp] + Malonyl-[acyl-carrier protein] <=> 3-Oxodecanoyl-[acp] + CO2 + Acyl-carrier protein (R04960, EC 2.3.1.179, 2.3.1.41). Catalysed by 3-oxoacyl-[acyl-carrier-protein] synthase I: CFSAN002050_18820; 3-oxoacyl-[acyl-carrier-protein] synthase II: CFSAN002050_12375.
(14) 3-Oxodecanoyl-[acp] <=> (3R)-3-Hydroxydecanoyl-[acyl-carrier protein]. (3R)-3-Hydroxydecanoyl-[acyl-carrier protein] + NADP+ <=> 3-Oxodecanoyl-[acp] + NADPH (R04534, EC 1.1.1.100). Catalysed by 3-oxoacyl-[acyl-carrier protein] reductase: fabG.
(15) (3R)-3-Hydroxydecanoyl-[acyl-carrier protein] <=> trans-Dec-2-enoyl-[acp]. (3R)-3-Hydroxydecanoyl-[acyl-carrier protein] <=> trans-Dec-2-enoyl-[acp] + H2O (R04535, EC 4.2.1.59). Catalysed by 3-hydroxyacyl-[acyl-carrier protein] dehydratase / trans-2-decenoyl-[acyl-carrier protein] isomerase: CFSAN002050_11725; 3-hydroxyacyl-[acyl-carrier-protein] dehydratase: CFSAN002050_07675.
(16) trans-Dec-2-enoyl-[acp] <=> Decanoyl-[acp]. Decanoyl-[acp] + NAD+ <=> trans-Dec-2-enoyl-[acp] + NADH + H+ (R04961, EC 1.3.1.9). Catalysed by enoyl-[acyl-carrier protein] reductase I: CFSAN002050_14955. Alternatively: Decanoyl-[acp] + NADP+ <=> trans-Dec-2-enoyl-[acp] + NADPH + H+ (R04962, EC 1.3.1.10). Catalysed by enoyl-[acyl-carrier protein] reductase I: CFSAN002050_14955.
(17) Decanoyl-[acp] + Malonyl-[acyl-carrier protein] <=> 3-Oxododecanoyl-[acp]. Decanoyl-[acp] + Malonyl-[acyl-carrier protein] <=> 3-Oxododecanoyl-[acp] + CO2 + Acyl-carrier protein (R04963, EC 2.3.1.179, 2.3.1.41). Catalysed by 3-oxoacyl-[acyl-carrier-protein] synthase I: CFSAN002050_18820; 3-oxoacyl-[acyl-carrier-protein] synthase II: CFSAN002050_12375.
(18) 3-Oxododecanoyl-[acp] <=> (3R)-3-Hydroxydodecanoyl-[acyl-carrier protein]. (3R)-3-Hydroxydodecanoyl-[acyl-carrier protein] + NADP+ <=> 3-Oxododecanoyl-[acp] + NADPH + H+ (R04964, EC 1.1.1.100). Catalysed by 3-oxoacyl-[acyl-carrier protein] reductase: fabG.
(19) (3R)-3-Hydroxydodecanoyl-[acyl-carrier protein] <=> trans-Dodec-2-enoyl-[acp]. (3R)-3-Hydroxydodecanoyl-[acyl-carrier protein] <=> trans-Dodec-2-enoyl-[acp] + H2O (R04965, EC 4.2.1.59). Catalysed by 3-hydroxyacyl-[acyl-carrier protein] dehydratase / trans-2-decenoyl-[acyl-carrier protein] isomerase: CFSAN002050_11725; 3-hydroxyacyl-[acyl-carrier-protein] dehydratase: CFSAN002050_07675.
(20) trans-Dodec-2-enoyl-[acp] <=> Dodecanoyl-[acyl-carrier protein]. Dodecanoyl-[acyl-carrier protein] + NAD+ <=> trans-Dodec-2-enoyl-[acp] + NADH + H+ (R04724, EC 1.3.1.9). Catalysed by enoyl-[acyl-carrier protein] reductase I: CFSAN002050_14955. Alternatively: Dodecanoyl-[acyl-carrier protein] + NADP+ <=> trans-Dodec-2-enoyl-[acp] + NADPH + H+ (R04725, EC 1.3.1.10). Catalysed by enoyl-[acyl-carrier protein] reductase I: CFSAN002050_14955.
(21) Dodecanoyl-[acyl-carrier protein] + Malonyl-[acyl-carrier protein] <=> 3-Oxotetradecanoyl-[acp]. Dodecanoyl-[acyl-carrier protein] + Malonyl-[acyl-carrier protein] <=> 3-Oxotetradecanoyl-[acp] + CO2 + Acyl-carrier protein (R04726, EC 2.3.1.179, 2.3.1.41). Catalysed by 3-oxoacyl-[acyl-carrier-protein] synthase I: CFSAN002050_18820; 3-oxoacyl-[acyl-carrier-protein] synthase II: CFSAN002050_12375.
(22) 3-Oxotetradecanoyl-[acp] <=> (3R)-3-Hydroxytetradecanoyl-[acyl-carrier protein]. (3R)-3-Hydroxytetradecanoyl-[acyl-carrier protein] + NADP+ <=> 3-Oxotetradecanoyl-[acp] + NADPH + H+ (R04566, EC 1.1.1.100). Catalysed by 3-oxoacyl-[acyl-carrier protein] reductase: fabG.
(23) (3R)-3-Hydroxytetradecanoyl-[acyl-carrier protein] <=> trans-Tetradec-2-enoyl-[acp]. (3R)-3-Hydroxytetradecanoyl-[acyl-carrier protein] <=> trans-Tetradec-2-enoyl-[acp] + H2O (R04568, EC 4.2.1.59). Catalysed by 3-hydroxyacyl-[acyl-carrier protein] dehydratase / trans-2-decenoyl-[acyl-carrier protein] isomerase: CFSAN002050_11725; 3-hydroxyacyl-[acyl-carrier-protein] dehydratase: CFSAN002050_07675.
(24) trans-Tetradec-2-enoyl-[acp] <=> Tetradecanoyl-[acp]. Tetradecanoyl-[acp] + NAD+ <=> trans-Tetradec-2-enoyl-[acp] + NADH + H+ (R04966, EC 1.3.1.9). Catalysed by enoyl-[acyl-carrier protein] reductase I: CFSAN002050_14955. Alternatively: Tetradecanoyl-[acp] + NADP+ <=> trans-Tetradec-2-enoyl-[acp] + NADPH + H+ (R04967, EC 1.3.1.10). Catalysed by enoyl-[acyl-carrier protein] reductase I: CFSAN002050_14955.
(25) Tetradecanoyl-[acp] + Malonyl-[acyl-carrier protein] <=> 3-Oxohexadecanoyl-[acp]. Tetradecanoyl-[acp] + Malonyl-[acyl-carrier protein] <=> 3-Oxohexadecanoyl-[acp] + CO2 + Acyl-carrier protein (R04968, EC 2.3.1.179, 2.3.1.41). Catalysed by 3-oxoacyl-[acyl-carrier-protein] synthase I: CFSAN002050_18820; 3-oxoacyl-[acyl-carrier-protein] synthase II: CFSAN002050_12375.
(26) 3-Oxohexadecanoyl-[acp] <=> (3R)-3-Hydroxypalmitoyl-[acyl-carrier protein]. (3R)-3-Hydroxypalmitoyl-[acyl-carrier protein] + NADP+ <=> 3-Oxohexadecanoyl-[acp] + NADPH + H+ (R04543, EC 1.1.1.100). Catalysed by 3-oxoacyl-[acyl-carrier protein] reductase: fabG.
(27) (3R)-3-Hydroxypalmitoyl-[acyl-carrier protein] <=> trans-Hexadec-2-enoyl-[acp]. (3R)-3-Hydroxypalmitoyl-[acyl-carrier protein] <=> trans-Hexadec-2-enoyl-[acp] + H2O (R04544, EC 4.2.1.59). Catalysed by 3-hydroxyacyl-[acyl-carrier protein] dehydratase / trans-2-decenoyl-[acyl-carrier protein] isomerase: CFSAN002050_11725; 3-hydroxyacyl-[acyl-carrier-protein] dehydratase: CFSAN002050_07675.
(28) trans-Hexadec-2-enoyl-[acp] <=> Hexadecanoyl-[acp]. Hexadecanoyl-[acp] + NAD+ <=> trans-Hexadec-2-enoyl-[acp] + NADH + H+ (R04969, EC 1.3.1.9). Catalysed by enoyl-[acyl-carrier protein] reductase I: CFSAN002050_14955. Alternatively: Hexadecanoyl-[acp] + NADP+ <=> trans-Hexadec-2-enoyl-[acp] + NADPH + H+ (R04970, EC 1.3.1.10). Catalysed by enoyl-[acyl-carrier protein] reductase I: CFSAN002050_14955.

## beta-Oxidation (module M00087, complete in this genome)
(1) Palmitoyl-CoA <=> trans-Hexadec-2-enoyl-CoA. Palmitoyl-CoA + FAD <=> trans-Hexadec-2-enoyl-CoA + FADH2 (R01279, EC 1.3.99.-). Catalysed by acyl-CoA dehydrogenase: fadE (CFSAN002050_08145).
(2) trans-Hexadec-2-enoyl-CoA <=> (S)-3-Hydroxyhexadecanoyl-CoA. (S)-3-Hydroxyhexadecanoyl-CoA <=> trans-Hexadec-2-enoyl-CoA + H2O (R04738, EC 4.2.1.17). Catalysed by 3-hydroxyacyl-CoA dehydrogenase / enoyl-CoA hydratase / 3-hydroxybutyryl-CoA epimerase: fadJ (CFSAN002050_18870); 3-hydroxyacyl-CoA dehydrogenase / enoyl-CoA hydratase / 3-hydroxybutyryl-CoA epimerase / enoyl-CoA isomerase: fadB (CFSAN002050_02795).
(3) (S)-3-Hydroxyhexadecanoyl-CoA <=> 3-Oxopalmitoyl-CoA. (S)-3-Hydroxyhexadecanoyl-CoA + NAD+ <=> 3-Oxopalmitoyl-CoA + NADH + H+ (R04737, EC 1.1.1.35). Catalysed by 3-hydroxyacyl-CoA dehydrogenase / enoyl-CoA hydratase / 3-hydroxybutyryl-CoA epimerase: fadJ; 3-hydroxyacyl-CoA dehydrogenase / enoyl-CoA hydratase / 3-hydroxybutyryl-CoA epimerase / enoyl-CoA isomerase: fadB.
(4) 3-Oxopalmitoyl-CoA <=> Tetradecanoyl-CoA + Acetyl-CoA. Tetradecanoyl-CoA + Acetyl-CoA <=> CoA + 3-Oxopalmitoyl-CoA (R03991, EC 2.3.1.16). Catalysed by acetyl-CoA acyltransferase: fadA (CFSAN002050_02790), fadA (CFSAN002050_18875).
(5) Tetradecanoyl-CoA <=> trans-Tetradec-2-enoyl-CoA. Tetradecanoyl-CoA + FAD <=> trans-Tetradec-2-enoyl-CoA + FADH2 (R03990, EC 1.3.99.-). Catalysed by acyl-CoA dehydrogenase: fadE.
(6) trans-Tetradec-2-enoyl-CoA <=> (S)-3-Hydroxytetradecanoyl-CoA. (S)-3-Hydroxytetradecanoyl-CoA <=> trans-Tetradec-2-enoyl-CoA + H2O (R04740, EC 4.2.1.17). Catalysed by 3-hydroxyacyl-CoA dehydrogenase / enoyl-CoA hydratase / 3-hydroxybutyryl-CoA epimerase: fadJ; 3-hydroxyacyl-CoA dehydrogenase / enoyl-CoA hydratase / 3-hydroxybutyryl-CoA epimerase / enoyl-CoA isomerase: fadB.
(7) (S)-3-Hydroxytetradecanoyl-CoA <=> 3-Oxotetradecanoyl-CoA. (S)-3-Hydroxytetradecanoyl-CoA + NAD+ <=> 3-Oxotetradecanoyl-CoA + NADH (R04739, EC 1.1.1.35). Catalysed by 3-hydroxyacyl-CoA dehydrogenase / enoyl-CoA hydratase / 3-hydroxybutyryl-CoA epimerase: fadJ; 3-hydroxyacyl-CoA dehydrogenase / enoyl-CoA hydratase / 3-hydroxybutyryl-CoA epimerase / enoyl-CoA isomerase: fadB.
(8) 3-Oxotetradecanoyl-CoA <=> Lauroyl-CoA + Acetyl-CoA. Lauroyl-CoA + Acetyl-CoA <=> CoA + 3-Oxotetradecanoyl-CoA (R03858, EC 2.3.1.16). Catalysed by acetyl-CoA acyltransferase: fadA.
(9) Lauroyl-CoA <=> 2-trans-Dodecenoyl-CoA. Lauroyl-CoA + FAD <=> 2-trans-Dodecenoyl-CoA + FADH2 (R03857, EC 1.3.99.-). Catalysed by acyl-CoA dehydrogenase: fadE.
(10) 2-trans-Dodecenoyl-CoA <=> (S)-3-Hydroxydodecanoyl-CoA. (S)-3-Hydroxydodecanoyl-CoA <=> 2-trans-Dodecenoyl-CoA + H2O (R04170, EC 4.2.1.17). Catalysed by 3-hydroxyacyl-CoA dehydrogenase / enoyl-CoA hydratase / 3-hydroxybutyryl-CoA epimerase: fadJ; 3-hydroxyacyl-CoA dehydrogenase / enoyl-CoA hydratase / 3-hydroxybutyryl-CoA epimerase / enoyl-CoA isomerase: fadB.
(11) (S)-3-Hydroxydodecanoyl-CoA <=> 3-Oxododecanoyl-CoA. (S)-3-Hydroxydodecanoyl-CoA + NAD+ <=> 3-Oxododecanoyl-CoA + NADH + H+ (R04741, EC 1.1.1.35). Catalysed by 3-hydroxyacyl-CoA dehydrogenase / enoyl-CoA hydratase / 3-hydroxybutyryl-CoA epimerase: fadJ; 3-hydroxyacyl-CoA dehydrogenase / enoyl-CoA hydratase / 3-hydroxybutyryl-CoA epimerase / enoyl-CoA isomerase: fadB.
(12) 3-Oxododecanoyl-CoA <=> Decanoyl-CoA + Acetyl-CoA. Decanoyl-CoA + Acetyl-CoA <=> CoA + 3-Oxododecanoyl-CoA (R04742, EC 2.3.1.16). Catalysed by acetyl-CoA acyltransferase: fadA.
(13) Decanoyl-CoA <=> trans-Dec-2-enoyl-CoA. Decanoyl-CoA + FAD <=> trans-Dec-2-enoyl-CoA + FADH2 (R04754, EC 1.3.99.-). Catalysed by acyl-CoA dehydrogenase: fadE.
(14) trans-Dec-2-enoyl-CoA <=> (S)-Hydroxydecanoyl-CoA. (S)-Hydroxydecanoyl-CoA <=> trans-Dec-2-enoyl-CoA + H2O (R04744, EC 4.2.1.17). Catalysed by 3-hydroxyacyl-CoA dehydrogenase / enoyl-CoA hydratase / 3-hydroxybutyryl-CoA epimerase: fadJ; 3-hydroxyacyl-CoA dehydrogenase / enoyl-CoA hydratase / 3-hydroxybutyryl-CoA epimerase / enoyl-CoA isomerase: fadB.
(15) (S)-Hydroxydecanoyl-CoA <=> 3-Oxodecanoyl-CoA. Reaction R04743. No gene is listed for this step.
(16) 3-Oxodecanoyl-CoA <=> Octanoyl-CoA + Acetyl-CoA. Octanoyl-CoA + Acetyl-CoA <=> CoA + 3-Oxodecanoyl-CoA (R03778, EC 2.3.1.16). Catalysed by acetyl-CoA acyltransferase: fadA.
(17) Octanoyl-CoA <=> trans-Oct-2-enoyl-CoA. Octanoyl-CoA + FAD <=> trans-Oct-2-enoyl-CoA + FADH2 (R03777, EC 1.3.99.-). Catalysed by acyl-CoA dehydrogenase: fadE.
(18) trans-Oct-2-enoyl-CoA <=> (S)-3-Hydroxyoctanoyl-CoA. (S)-3-Hydroxyoctanoyl-CoA <=> trans-Oct-2-enoyl-CoA + H2O (R04746, EC 4.2.1.17). Catalysed by 3-hydroxyacyl-CoA dehydrogenase / enoyl-CoA hydratase / 3-hydroxybutyryl-CoA epimerase: fadJ; 3-hydroxyacyl-CoA dehydrogenase / enoyl-CoA hydratase / 3-hydroxybutyryl-CoA epimerase / enoyl-CoA isomerase: fadB.
(19) (S)-3-Hydroxyoctanoyl-CoA <=> 3-Oxooctanoyl-CoA. (S)-3-Hydroxyoctanoyl-CoA + NAD+ <=> 3-Oxooctanoyl-CoA + NADH + H+ (R04745, EC 1.1.1.35). Catalysed by 3-hydroxyacyl-CoA dehydrogenase / enoyl-CoA hydratase / 3-hydroxybutyryl-CoA epimerase: fadJ; 3-hydroxyacyl-CoA dehydrogenase / enoyl-CoA hydratase / 3-hydroxybutyryl-CoA epimerase / enoyl-CoA isomerase: fadB.
(20) 3-Oxooctanoyl-CoA <=> Hexanoyl-CoA + Acetyl-CoA. Hexanoyl-CoA + Acetyl-CoA <=> CoA + 3-Oxooctanoyl-CoA (R04747, EC 2.3.1.16). Catalysed by acetyl-CoA acyltransferase: fadA.
(21) Hexanoyl-CoA <=> trans-Hex-2-enoyl-CoA. Hexanoyl-CoA + FAD <=> trans-Hex-2-enoyl-CoA + FADH2 (R04751, EC 1.3.99.-). Catalysed by acyl-CoA dehydrogenase: fadE.
(22) trans-Hex-2-enoyl-CoA <=> (S)-Hydroxyhexanoyl-CoA. (S)-Hydroxyhexanoyl-CoA <=> trans-Hex-2-enoyl-CoA + H2O (R04749, EC 4.2.1.17). Catalysed by 3-hydroxyacyl-CoA dehydrogenase / enoyl-CoA hydratase / 3-hydroxybutyryl-CoA epimerase: fadJ; 3-hydroxyacyl-CoA dehydrogenase / enoyl-CoA hydratase / 3-hydroxybutyryl-CoA epimerase / enoyl-CoA isomerase: fadB.
(23) (S)-Hydroxyhexanoyl-CoA <=> 3-Oxohexanoyl-CoA. (S)-Hydroxyhexanoyl-CoA + NAD+ <=> 3-Oxohexanoyl-CoA + NADH + H+ (R04748, EC 1.1.1.35). Catalysed by 3-hydroxyacyl-CoA dehydrogenase / enoyl-CoA hydratase / 3-hydroxybutyryl-CoA epimerase: fadJ; 3-hydroxyacyl-CoA dehydrogenase / enoyl-CoA hydratase / 3-hydroxybutyryl-CoA epimerase / enoyl-CoA isomerase: fadB.
(24) 3-Oxohexanoyl-CoA <=> Butanoyl-CoA + Acetyl-CoA. Acetyl-CoA + Butanoyl-CoA <=> CoA + 3-Oxohexanoyl-CoA (R01177, EC 2.3.1.16, 2.3.1.9). Catalysed by acetyl-CoA C-acetyltransferase: CFSAN002050_21450; acetyl-CoA acyltransferase: fadA.
(25) Butanoyl-CoA <=> Crotonoyl-CoA. Butanoyl-CoA + FAD <=> FADH2 + Crotonoyl-CoA (R01175, EC 1.3.99.-). Catalysed by acyl-CoA dehydrogenase: fadE.
(26) Crotonoyl-CoA <=> (S)-3-Hydroxybutanoyl-CoA. (S)-3-Hydroxybutanoyl-CoA <=> Crotonoyl-CoA + H2O (R03026, EC 4.2.1.17). Catalysed by 3-hydroxyacyl-CoA dehydrogenase / enoyl-CoA hydratase / 3-hydroxybutyryl-CoA epimerase: fadJ; 3-hydroxyacyl-CoA dehydrogenase / enoyl-CoA hydratase / 3-hydroxybutyryl-CoA epimerase / enoyl-CoA isomerase: fadB.
(27) (S)-3-Hydroxybutanoyl-CoA <=> Acetoacetyl-CoA. (S)-3-Hydroxybutanoyl-CoA + NAD+ <=> Acetoacetyl-CoA + NADH + H+ (R01975, EC 1.1.1.35). Catalysed by 3-hydroxyacyl-CoA dehydrogenase / enoyl-CoA hydratase / 3-hydroxybutyryl-CoA epimerase: fadJ; 3-hydroxyacyl-CoA dehydrogenase / enoyl-CoA hydratase / 3-hydroxybutyryl-CoA epimerase / enoyl-CoA isomerase: fadB.
(28) Acetoacetyl-CoA <=> Acetyl-CoA. 2 Acetyl-CoA <=> CoA + Acetoacetyl-CoA (R00238, EC 2.3.1.16, 2.3.1.9). Catalysed by acetyl-CoA C-acetyltransferase: CFSAN002050_21450; acetyl-CoA acyltransferase: fadA.

## Tetrahydrofolate biosynthesis, GTP => THF (module M00126, complete in this genome)
(1) GTP <=> Formamidopyrimidine nucleoside triphosphate. GTP + H2O <=> Formamidopyrimidine nucleoside triphosphate (R00428, EC 3.5.4.16). Catalysed by GTP cyclohydrolase IA: CFSAN002050_17970.
(2) Formamidopyrimidine nucleoside triphosphate <=> 2,5-Diaminopyrimidine nucleoside triphosphate. Formamidopyrimidine nucleoside triphosphate + H2O <=> 2,5-Diaminopyrimidine nucleoside triphosphate + Formate (R05046, EC 3.5.4.16). Catalysed by GTP cyclohydrolase IA: CFSAN002050_17970.
(3) 2,5-Diaminopyrimidine nucleoside triphosphate <=> 2,5-Diamino-6-(5'-triphosphoryl-3',4'-trihydroxy-2'-oxopentyl)-amino-4-oxopyrimidine (R05048, EC 3.5.4.16). Catalysed by GTP cyclohydrolase IA: CFSAN002050_17970.
(4) 2,5-Diamino-6-(5'-triphosphoryl-3',4'-trihydroxy-2'-oxopentyl)-amino-4-oxopyrimidine <=> 7,8-Dihydroneopterin 3'-triphosphate. 7,8-Dihydroneopterin 3'-triphosphate + H2O <=> 2,5-Diamino-6-(5'-triphosphoryl-3',4'-trihydroxy-2'-oxopentyl)-amino-4-oxopyrimidine (R04639, EC 3.5.4.16). Catalysed by GTP cyclohydrolase IA: CFSAN002050_17970.
(5) 7,8-Dihydroneopterin 3'-triphosphate <=> Dihydroneopterin phosphate. 7,8-Dihydroneopterin 3'-triphosphate + H2O <=> Dihydroneopterin phosphate + Diphosphate (R04638, EC 3.6.1.67). Catalysed by dihydroneopterin triphosphate diphosphatase: nudB (CFSAN002050_15970).
(6) Dihydroneopterin phosphate <=> 7,8-Dihydroneopterin. Reaction R04621. No gene is listed for this step.
(7) 7,8-Dihydroneopterin <=> 6-(Hydroxymethyl)-7,8-dihydropterin. 7,8-Dihydroneopterin <=> Glycolaldehyde + 6-(Hydroxymethyl)-7,8-dihydropterin (R03504, EC 4.1.2.25). Catalysed by 7,8-dihydroneopterin aldolase/epimerase/oxygenase: folB (CFSAN002050_23015).
(8) 6-(Hydroxymethyl)-7,8-dihydropterin <=> 6-Hydroxymethyl-7,8-dihydropterin diphosphate. ATP + 6-(Hydroxymethyl)-7,8-dihydropterin <=> AMP + 6-Hydroxymethyl-7,8-dihydropterin diphosphate (R03503, EC 2.7.6.3). Catalysed by 2-amino-4-hydroxy-6-hydroxymethyldihydropteridine diphosphokinase: CFSAN002050_07445.
(9) From the product of step 7: 6-(Hydroxymethyl)-7,8-dihydropterin <=> Dihydropteroate. 6-(Hydroxymethyl)-7,8-dihydropterin + 4-Aminobenzoate <=> Dihydropteroate + H2O (R03066, EC 2.5.1.15). Catalysed by dihydropteroate synthase: folP (CFSAN002050_23440).
(10) From the product of step 8: 6-Hydroxymethyl-7,8-dihydropterin diphosphate <=> Dihydropteroate. 6-Hydroxymethyl-7,8-dihydropterin diphosphate + 4-Aminobenzoate <=> Diphosphate + Dihydropteroate (R03067, EC 2.5.1.15). Catalysed by dihydropteroate synthase: folP.
(11) Dihydropteroate <=> Dihydrofolate. ATP + Dihydropteroate + L-Glutamate <=> ADP + Orthophosphate + Dihydrofolate (R02237, EC 6.3.2.12, 6.3.2.17). Catalysed by dihydrofolate synthase / folylpolyglutamate synthase: CFSAN002050_18760.
(12) Dihydrofolate <=> Tetrahydrofolate. Tetrahydrofolate + NAD+ <=> Dihydrofolate + NADH + H+ (R00936, EC 1.5.1.3). Catalysed by dihydrofolate reductase: folA (CFSAN002050_06885). Alternatively: Tetrahydrofolate + NADP+ <=> Dihydrofolate + NADPH + H+ (R00939, EC 1.5.1.3). Catalysed by dihydrofolate reductase: folA.

## De novo purine biosynthesis, PRPP + glutamine => IMP (module M00048, complete in this genome)
(1) 5-Phospho-alpha-D-ribose 1-diphosphate + L-Glutamine <=> 5-Phosphoribosylamine. 5-Phosphoribosylamine + Diphosphate + L-Glutamate <=> L-Glutamine + 5-Phospho-alpha-D-ribose 1-diphosphate + H2O (R01072, EC 2.4.2.14). Catalysed by amidophosphoribosyltransferase: CFSAN002050_18740.
(2) 5-Phosphoribosylamine <=> 5'-Phosphoribosylglycinamide. ATP + 5-Phosphoribosylamine + Glycine <=> ADP + Orthophosphate + 5'-Phosphoribosylglycinamide (R04144, EC 6.3.4.13). Catalysed by phosphoribosylamine---glycine ligase: CFSAN002050_03690.
(3) 5'-Phosphoribosylglycinamide <=> 5'-Phosphoribosyl-N-formylglycinamide. 10-Formyltetrahydrofolate + 5'-Phosphoribosylglycinamide <=> Tetrahydrofolate + 5'-Phosphoribosyl-N-formylglycinamide (R04325, EC 2.1.2.2). Catalysed by phosphoribosylglycinamide formyltransferase 1: purN (CFSAN002050_19460). Alternatively: Formate + ATP + 5'-Phosphoribosylglycinamide <=> ADP + Orthophosphate + 5'-Phosphoribosyl-N-formylglycinamide (R06974, EC 6.3.1.21). Catalysed by phosphoribosylglycinamide formyltransferase 2: CFSAN002050_15880.
(4) 5'-Phosphoribosyl-N-formylglycinamide <=> 2-(Formamido)-N1-(5'-phosphoribosyl)acetamidine. ATP + 5'-Phosphoribosyl-N-formylglycinamide + L-Glutamine + H2O <=> ADP + Orthophosphate + 2-(Formamido)-N1-(5'-phosphoribosyl)acetamidine + L-Glutamate (R04463, EC 6.3.5.3). Catalysed by phosphoribosylformylglycinamidine synthase: CFSAN002050_19775.
(5) 2-(Formamido)-N1-(5'-phosphoribosyl)acetamidine <=> Aminoimidazole ribotide. ATP + 2-(Formamido)-N1-(5'-phosphoribosyl)acetamidine <=> ADP + Orthophosphate + Aminoimidazole ribotide (R04208, EC 6.3.3.1). Catalysed by phosphoribosylformylglycinamidine cyclo-ligase: CFSAN002050_19455.
(6) Aminoimidazole ribotide <=> 5-Carboxyamino-1-(5-phospho-D-ribosyl)imidazole. ATP + Aminoimidazole ribotide + HCO3- <=> ADP + Orthophosphate + 5-Carboxyamino-1-(5-phospho-D-ribosyl)imidazole (R07404, EC 6.3.4.18). Catalysed by 5-(carboxyamino)imidazole ribonucleotide synthase: CFSAN002050_09275.
(7) 5-Carboxyamino-1-(5-phospho-D-ribosyl)imidazole <=> 1-(5-Phospho-D-ribosyl)-5-amino-4-imidazolecarboxylate (R07405, EC 5.4.99.18). Catalysed by 5-(carboxyamino)imidazole ribonucleotide mutase: purE (CFSAN002050_09280).
(8) 1-(5-Phospho-D-ribosyl)-5-amino-4-imidazolecarboxylate <=> 1-(5'-Phosphoribosyl)-5-amino-4-(N-succinocarboxamide)-imidazole. ATP + 1-(5-Phospho-D-ribosyl)-5-amino-4-imidazolecarboxylate + L-Aspartate <=> ADP + Orthophosphate + 1-(5'-Phosphoribosyl)-5-amino-4-(N-succinocarboxamide)-imidazole (R04591, EC 6.3.2.6). Catalysed by phosphoribosylaminoimidazole-succinocarboxamide synthase: CFSAN002050_19385.
(9) 1-(5'-Phosphoribosyl)-5-amino-4-(N-succinocarboxamide)-imidazole <=> 1-(5'-Phosphoribosyl)-5-amino-4-imidazolecarboxamide. 1-(5'-Phosphoribosyl)-5-amino-4-(N-succinocarboxamide)-imidazole <=> Fumarate + 1-(5'-Phosphoribosyl)-5-amino-4-imidazolecarboxamide (R04559, EC 4.3.2.2). Catalysed by adenylosuccinate lyase: CFSAN002050_12550.
(10) 1-(5'-Phosphoribosyl)-5-amino-4-imidazolecarboxamide <=> 1-(5'-Phosphoribosyl)-5-formamido-4-imidazolecarboxamide. 10-Formyltetrahydrofolate + 1-(5'-Phosphoribosyl)-5-amino-4-imidazolecarboxamide <=> Tetrahydrofolate + 1-(5'-Phosphoribosyl)-5-formamido-4-imidazolecarboxamide (R04560, EC 2.1.2.3). Catalysed by phosphoribosylaminoimidazolecarboxamide formyltransferase / IMP cyclohydrolase: purH (CFSAN002050_03695).
(11) 1-(5'-Phosphoribosyl)-5-formamido-4-imidazolecarboxamide <=> IMP. IMP + H2O <=> 1-(5'-Phosphoribosyl)-5-formamido-4-imidazolecarboxamide (R01127, EC 3.5.4.10). Catalysed by phosphoribosylaminoimidazolecarboxamide formyltransferase / IMP cyclohydrolase: purH.

## Pentose phosphate pathway (Pentose phosphate cycle) (module M00004, complete in this genome)
(1) beta-D-Glucose 6-phosphate <=> D-Glucono-1,5-lactone 6-phosphate. beta-D-Glucose 6-phosphate + NADP+ <=> D-Glucono-1,5-lactone 6-phosphate + NADPH + H+ (R02736, EC 1.1.1.363, 1.1.1.49). Catalysed by glucose-6-phosphate 1-dehydrogenase: CFSAN002050_15900. Alternatively: beta-D-Glucose 6-phosphate + NAD+ <=> D-Glucono-1,5-lactone 6-phosphate + NADH + H+ (R10907, EC 1.1.1.363). Catalysed by glucose-6-phosphate 1-dehydrogenase: CFSAN002050_15900.
(2) D-Glucono-1,5-lactone 6-phosphate <=> 6-Phospho-D-gluconate. D-Glucono-1,5-lactone 6-phosphate + H2O <=> 6-Phospho-D-gluconate (R02035, EC 3.1.1.31). Catalysed by 6-phosphogluconolactonase: CFSAN002050_10480.
(3) 6-Phospho-D-gluconate <=> D-Ribulose 5-phosphate. 6-Phospho-D-gluconate + NADP+ <=> D-Ribulose 5-phosphate + CO2 + NADPH + H+ (R01528, EC 1.1.1.44). Catalysed by 6-phosphogluconate dehydrogenase: CFSAN002050_17365. Alternatively: 6-Phospho-D-gluconate + NAD+ <=> D-Ribulose 5-phosphate + CO2 + NADH + H+ (R10221, EC 1.1.1.343). Catalysed by 6-phosphogluconate dehydrogenase: CFSAN002050_17365.
(4) D-Ribulose 5-phosphate <=> D-Xylulose 5-phosphate (R01529, EC 5.1.3.1). Catalysed by ribulose-phosphate 3-epimerase: CFSAN002050_24375.
(5) From the product of step 3: D-Ribulose 5-phosphate <=> D-Ribose 5-phosphate. D-Ribose 5-phosphate <=> D-Ribulose 5-phosphate (R01056, EC 5.3.1.6). Catalysed by ribose 5-phosphate isomerase A: CFSAN002050_21670.
(6) D-Ribose 5-phosphate + D-Xylulose 5-phosphate <=> Sedoheptulose 7-phosphate + D-Glyceraldehyde 3-phosphate. Sedoheptulose 7-phosphate + D-Glyceraldehyde 3-phosphate <=> D-Ribose 5-phosphate + D-Xylulose 5-phosphate (R01641, EC 2.2.1.1). Catalysed by transketolase: CFSAN002050_10665, CFSAN002050_10670, CFSAN002050_18625, CFSAN002050_18630, CFSAN002050_19315, CFSAN002050_21735.
(7) Sedoheptulose 7-phosphate + D-Glyceraldehyde 3-phosphate <=> D-Erythrose 4-phosphate + D-Fructose 6-phosphate (R08575, EC 2.2.1.2). Catalysed by transaldolase: CFSAN002050_06510, CFSAN002050_19310.
(8) D-Erythrose 4-phosphate + D-Xylulose 5-phosphate <=> D-Fructose 6-phosphate + D-Glyceraldehyde 3-phosphate. D-Fructose 6-phosphate + D-Glyceraldehyde 3-phosphate <=> D-Erythrose 4-phosphate + D-Xylulose 5-phosphate (R01067, EC 2.2.1.1). Catalysed by transketolase: CFSAN002050_10665, CFSAN002050_10670, CFSAN002050_18625, CFSAN002050_18630, CFSAN002050_19315, CFSAN002050_21735.
(9) D-Fructose 6-phosphate <=> alpha-D-Glucose 6-phosphate. alpha-D-Glucose 6-phosphate <=> D-Fructose 6-phosphate (R13199, EC 5.3.1.9). Catalysed by glucose-6-phosphate isomerase: pgi (CFSAN002050_03935).
(10) alpha-D-Glucose 6-phosphate <=> beta-D-Glucose 6-phosphate (R02739, EC 5.1.3.15, 5.3.1.9). Catalysed by glucose-6-phosphate 1-epimerase: CFSAN002050_12840; glucose-6-phosphate isomerase: pgi.

## Citrate cycle (TCA cycle, Krebs cycle) (module M00009, complete in this genome)
(1) Acetyl-CoA + Oxaloacetate <=> Citrate. Citrate + CoA <=> Acetyl-CoA + H2O + Oxaloacetate (R00351, EC 2.3.3.1, 2.3.3.5). Catalysed by citrate synthase: gltA (CFSAN002050_10205); 2-methylcitrate synthase: CFSAN002050_08435.
(2) Citrate <=> Isocitrate. Citrate <=> cis-Aconitate + H2O (R01325, EC 4.2.1.3). Catalysed by aconitate hydratase: CFSAN002050_15020; aconitate hydratase 2 / 2-methylisocitrate dehydratase: CFSAN002050_07250. Then: Isocitrate <=> cis-Aconitate + H2O (R01900, EC 4.2.1.3). Catalysed by aconitate hydratase: CFSAN002050_15020; aconitate hydratase 2 / 2-methylisocitrate dehydratase: CFSAN002050_07250. Alternatively: Citrate <=> Isocitrate (R01324, EC 4.2.1.3). Catalysed by aconitate hydratase: CFSAN002050_15020; aconitate hydratase 2 / 2-methylisocitrate dehydratase: CFSAN002050_07250.
